A KEGG organism pathway
Organism: Sphingomonas abietis (Prokaryotes > Bacteria > Alphaproteobacteria > Sphingomonas)
The steps and any description are KEGG's general ones. This genome's genes are matched to them by orthology.

## Reaction sequence 1
Step 1: Sulfate => Adenylyl sulfate. ATP + Sulfate <=> Diphosphate + Adenylyl sulfate (R00529, EC 2.7.7.4). Catalysed by bifunctional enzyme CysN/CysC: cysN (PBT88_20895); sulfate adenylyltransferase subunit 2: cysD (PBT88_20890).
Step 2: Adenylyl sulfate => 3'-Phosphoadenylyl sulfate. ATP + Adenylyl sulfate <=> ADP + 3'-Phosphoadenylyl sulfate (R00509, EC 2.7.1.25). Catalysed by bifunctional enzyme CysN/CysC: cysN.
Step 3: 3'-Phosphoadenylyl sulfate => Sulfite. Thioredoxin + 3'-Phosphoadenylyl sulfate <=> Thioredoxin disulfide + Sulfite + Adenosine 3',5'-bisphosphate (R02021, EC 1.8.4.8). Catalysed by phosphoadenosine phosphosulfate reductase: PBT88_18205.
Step 4: Sulfite => Hydrogen sulfide. Hydrogen sulfide + 3 NADP+ + 3 H2O <=> Sulfite + 3 NADPH + 3 H+ (R00858, EC 1.8.1.2). Catalysed by sulfite reductase (NADPH) hemoprotein beta-component: PBT88_18195.

## Further reactions
- Hydrogen sulfide => L-Cysteine. O-Acetyl-L-serine + Hydrogen sulfide <=> L-Cysteine + Acetate (R00897, EC 2.5.1.47). Catalysed by cysteine synthase: PBT88_04415, cysK (PBT88_13655), cysK (PBT88_14315).

This pathway is Sulfur cycle - Sphingomonas abietis.
KEGG pathway sabi01320
Class: Pathway map

Sulfur is one of the six most common chemical elements CHNOPS that constitute living organisms. This map shows a biogeochemical cycle of sulfur compounds and how different microorganisms are responsible for chemical transformations under different environments including atmospheric, hydrospheric and lithospheric environments. Details of chemical reactions and responsible enzymes are shown in map00920 for Sulfur metabolism. Here chemical transformations are represented by KEGG modules, including sulfur reduction from elemental sulfur to hydrogen sulfide by sulfur-reducing bacteria and archaea, sulfide oxidation from hydrogen sulfide to elemental sulfur by sulfur-oxidizing phototrophs, sulfur oxidataion from thiosulfate to sulfate by sulfur-oxidizing chemotrophs, dissimilatory sulfate reduction by sulfate-reducing bacteria and archaea, and assimilatory sulfate reduction by both prokaryotes and eukaryotes excluding animals.

## Modules complete in this genome
- Cysteine biosynthesis, serine => cysteine (M00021)
